One subsystem of 664662.50 (emmamglass/Bacterial_Pathogens_GENRE_Database), a genome-scale metabolic model of Borreliella bavariensis: 5 reactions and 4 genes.
The model file names no subsystems; reactions are grouped by the subsystem or pathway that their identifiers have in BiGG, VMH, KEGG or MetaCyc, so a group may be only a fragment of its pathway.
The model names genes by KEGG entries, such as lagg:B0E33_10030. These are probably homologs, not this organism's own genes.

1. 4-Guanidinobutanamide amidohydrolase, EC 3.5.1.4
   4-Guanidinobutanamide + H2O -> 4-Guanidinobutanoate + NH3  (cytosol)
   Genes: lagg:B0E33_10030

2. ARGININE-DEIMINASE-RXN, EC 3.5.3.6
   H2O + L-Arginine -> Citrulline + NH3  (cytosol)
   Genes: bga:BG0868

3. Urea-1-carboxylate amidohydrolase, EC 3.5.1.54
   Allophanate + H2O + 3 H+ -> 2 CO2 + 2 NH3  (cytosol)
   Genes: ndp:E2C04_14660

4. Carbamoyl-phosphate:L-ornithine carbamoyltransferase, EC 2.1.3.3
   Ornithine + Carbamoylphosphate -> Phosphate + H+ + Citrulline  (cytosol)
   Genes: bga:BG0869

5. rxn05776, EC 3.4.11.5
   L-Proline -> H2O  (cytosol)

Subsystem: Arginine and proline metabolism